Cardiolipin Biosynthesis CL(i-13:0/i-19:0/a-13:0/a-13:0) (SMP0059197, PW060136)

Organism: Homo sapiens
Category: Disease

Reactions and transport:
1. NADH + Dihydroxyacetone phosphate + Hydrogen Ion => NAD + Glycerol 3-phosphate; enzyme: Glycerol-3-phosphate dehydrogenase [NAD(+)], cytoplasmic (GPD1)
2. Isotridecanoyl-CoA + Glycerol 3-phosphate => Coenzyme A + LPA(i-13:0/0:0); enzyme: Glycerol-3-phosphate acyltransferase 1, mitochondrial (GPAM)
3. LPA(i-13:0/0:0) + Isononadecanoyl-CoA => Coenzyme A + PA(i-13:0/i-19:0); enzyme: 1-acyl-sn-glycerol-3-phosphate acyltransferase epsilon (AGPAT5)
4. Cytidine triphosphate + PA(i-13:0/i-19:0) => CDP-DG(i-13:0/i-19:0) + Pyrophosphate; enzyme: Phosphatidate cytidylyltransferase 2 (CDS2); EC 2.7.7.41
5. CDP-DG(i-13:0/i-19:0) + Glycerol 3-phosphate => PGP(i-13:0/i-19:0) + Cytidine monophosphate; enzyme: CDP-diacylglycerol--glycerol-3-phosphate 3-phosphatidyltransferase, mitochondrial (PGS1); EC 2.7.8.5
6. PGP(i-13:0/i-19:0) + Water => PG(i-13:0/i-19:0) + Phosphate; enzyme: Phosphatidylglycerophosphatase and protein-tyrosine phosphatase 1 (PTPMT1)
7. PG(i-13:0/i-19:0) + CDP-DG(a-13:0/a-13:0) => Cytidine monophosphate + CL(i-13:0/i-19:0/a-13:0/a-13:0); enzyme: Cardiolipin synthase (CRLS1)

Linked pathways:
Glycolysis via Dihydroxyacetone phosphate

Proteins:
Phosphatidate cytidylyltransferase 2 (CDS2, O95674); Cardiolipin synthase (CRLS1, Q9UJA2); CDP-diacylglycerol--glycerol-3-phosphate 3-phosphatidyltransferase, mitochondrial (PGS1, Q32NB8); Glycerol-3-phosphate acyltransferase 1, mitochondrial (GPAM, Q9HCL2); Glycerol-3-phosphate dehydrogenase [NAD(+)], cytoplasmic (GPD1, P21695); Phosphatidylglycerophosphatase and protein-tyrosine phosphatase 1 (PTPMT1, Q8WUK0); 1-acyl-sn-glycerol-3-phosphate acyltransferase epsilon (AGPAT5, Q9NUQ2)

Metabolites:
CDP-DG(a-13:0/a-13:0); CDP-DG(i-13:0/i-19:0); CL(i-13:0/i-19:0/a-13:0/a-13:0); Coenzyme A; Cytidine monophosphate; Cytidine triphosphate; Dihydroxyacetone phosphate; Glycerol 3-phosphate; Hydrogen Ion; Isononadecanoyl-CoA; Isotridecanoyl-CoA; LPA(i-13:0/0:0); NAD; NADH; PA(i-13:0/i-19:0); PG(i-13:0/i-19:0); PGP(i-13:0/i-19:0); Phosphate; Pyrophosphate; Water

Summary:
Cardiolipin (CL) is an important component of the inner mitochondrial membrane where it constitutes about 20% of the total lipid composition. It is essential for the optimal function of numerous enzymes that are involved in mitochondrial energy metabolism. (Wikipedia) Cardiolipin biosynthesis occurs mainly in the mitochondria, but there also exists an alternative synthesis route for CDP-diacylglycerol that takes place in the endoplasmic reticulum. This second route may supplement this pathway. All membrane-localized enzymes are coloured dark green in the image. First, dihydroxyacetone phosphate (or glycerone phosphate) from glycolysis is used by the cytosolic enzyme glycerol-3-phosphate dehydrogenase [NAD(+)] to synthesize sn-glycerol 3-phosphate. Second, the mitochondrial outer membrane enzyme glycerol-3-phosphate acyltransferase esterifies an acyl-group to the sn-1 position of sn-glycerol 3-phosphate to form 1-acyl-sn-glycerol 3-phosphate (lysophosphatidic acid or LPA). Third, the enzyme 1-acyl-sn-glycerol-3-phosphate acyltransferase converts LPA into phosphatidic acid (PA or 1,2-diacyl-sn-glycerol 3-phosphate) by esterifying an acyl-group to the sn-2 position of the glycerol backbone. PA is then transferred to the inner mitochondrial membrane to continue cardiolipin synthesis. Fourth, magnesium-dependent phosphatidate cytidylyltransferase catalyzes the conversion of PA into CDP-diacylglycerol. Fifth, CDP-diacylglycerol--glycerol-3-phosphate 3-phosphatidyltransferase synthesizes phosphatidylglycerophosphate (PGP). Sixth, phosphatidylglycerophosphatase and protein-tyrosine phosphatase dephosphorylates PGP to form phosphatidylglycerol (PG). Last, cardiolipin synthase catalyzes the synthesis of cardiolipin by transferring a phosphatidyl group from a second CDP-diacylglycerol to PG. It requires a divalent metal cation cofactor. Newly synthesized cardiolipins undergo remodeling, a process carried out by the enzyme tafazzin. A mutated tafazzin gene disrupts this post-synthetic remodeling and causes Barth syndrome (BTHS), an X-linked human disease (PMID: 16973164). BTHS patients seem to lack acyl specificity and consequently, many potential cardiolipin species can exist (PMID: 16226238).

References:
PMID 16678169, PMID 21173190, PMID 22409430, PMID 18238778, PMID 16460752, PMID 24549054, PMID 7772607, PMID 14702039, PMID 17974005